iS_1188 (pascalaldo/bigg_models_data): Transport, periplasmatic
Organism: an organism or community that the file does not name
6 reactions and 1 gene.
The model file names no subsystems; reactions are grouped by the subsystem or pathway that their identifiers have in BiGG, VMH, KEGG or MetaCyc, so a group may be only a fragment of its pathway.

1. L-alanine reversible transport via proton symport (periplasm) (ALAt2rpp)
   L-Alanine [periplasm] + H+ [periplasm] ⇌ L-Alanine [cytosol] + H+ [cytosol]

2. L-aspartate transport in via proton symport (periplasm) reversible (ASPt2rpp)
   L-Aspartate [periplasm] + H+ [periplasm] ⇌ L-Aspartate [cytosol] + H+ [cytosol]

3. glycine reversible transport via proton symport (periplasm) (GLYt2rpp)
   Glycine [periplasm] + H+ [periplasm] ⇌ Glycine [cytosol] + H+ [cytosol]

4. uracil transport in via proton symport, reversible (periplasm) (URAt2rpp)
   H+ [periplasm] + Uracil [periplasm] ⇌ H+ [cytosol] + Uracil [cytosol]
   Genes: S1079

5. cytidine transport in via proton symport; reversible (periplasm) (CYTDt2rpp)
   Cytidine [periplasm] + H+ [periplasm] ⇌ Cytidine [cytosol] + H+ [cytosol]

6. uridine transport in via proton symport; reversible (periplasm) (URIt2rpp)
   H+ [periplasm] + Uridine [periplasm] ⇌ H+ [cytosol] + Uridine [cytosol]